1682.258 (emmamglass/ProbioticsAndWomensHealth): Glucosinolate biosynthesis
Organism: Bifidobacterium longum subsp. infantis
6 reactions and 1 gene.
The model file names no subsystems; reactions are grouped by the subsystem or pathway that their identifiers have in BiGG, VMH, KEGG or MetaCyc, so a group may be only a fragment of its pathway.
Gene identifiers with a prefix, such as blon:BLIJ_2400, appear to be sequence matches in KEGG and can belong to other species.

1. 2-(2'-methylthio)ethylmalate hydroxymutase, EC 5.4.4.-
   2-(2'-Methylthio)ethylmalate ⇌ 3-(2'-Methylthio)ethylmalate  (cytosol)
   Genes: blon:BLIJ_2400

2. 2-(3'-methylthio)heptylmalate hydroxymutase, EC 5.4.4.-
   2-(7'-Methylthio)heptylmalate ⇌ 3-(7'-Methylthio)heptylmalate  (cytosol)
   Genes: blon:BLIJ_2400

3. 2-(3'-methylthio)butylmalate hydroxymutase, EC 5.4.4.-
   2-(4'-Methylthio)butylmalate ⇌ 3-(4'-Methylthio)butylmalate  (cytosol)
   Genes: blon:BLIJ_2400

4. 2-(3'-methylthio)pentylmalate hydroxymutase, EC 5.4.4.-
   2-(5'-Methylthio)pentylmalate ⇌ 3-(5'-Methylthio)pentylmalate  (cytosol)
   Genes: blon:BLIJ_2400

5. 2-(3'-methylthio)hexylmalate hydroxymutase, EC 5.4.4.-
   2-(6'-Methylthio)hexylmalate ⇌ 3-(6'-Methylthio)hexylmalate  (cytosol)
   Genes: blon:BLIJ_2400

6. 2-(3'-methylthio)propylmalate hydroxymutase, EC 5.4.4.-
   2-(3'-Methylthio)propylmalate ⇌ 3-(3'-Methylthio)propylmalate  (cytosol)
   Genes: blon:BLIJ_2400